Spectral decomposition in Chlamydomonas reinhardtii
Subsystem of iCre1355_hetero (FarukEfe/McMasterU-iGEM-2025-Modelling), a genome-scale metabolic model of Chlamydomonas reinhardtii. It holds 12 reactions.

reaction | equation | compartment | EC | gene rule | PMID
spectral decomposition of solar light measured from Earth's surface | photon (380 to 750 nm, visible spectrum) [extra-organism] → 4.26984e-05 photon (281 to 306 nm, UVB) [cytosol] + 0.0882531 photon (406 to 454 nm, indigo/blue) [thylakoid Lumen] + 0.187391 photon (378 to 482 nm, violet/blue) [thylakoid Lumen] + 0.114958 photon (417 to 472 nm, indigo/blue) [chloroplast] + 0.195815 photon (451 to 526 nm, blue/green) [eyespot] + 0.185664 photon (608 to 666 nm, orange/red) [chloroplast] + 0.0836165 photon (659 to 684 nm, red) [thylakoid Lumen] + 0.0944049 photon (662 to 691 nm, red) [thylakoid Lumen] | several | - | - | -
spectral decomposition of solar light measured from outer space | photon (380 to 750 nm, visible spectrum) [extra-organism] → 0.00912663 photon (281 to 306 nm, UVB) [cytosol] + 0.107054 photon (406 to 454 nm, indigo/blue) [thylakoid Lumen] + 0.224062 photon (378 to 482 nm, violet/blue) [thylakoid Lumen] + 0.133592 photon (417 to 472 nm, indigo/blue) [chloroplast] + 0.209677 photon (451 to 526 nm, blue/green) [eyespot] + 0.171752 photon (608 to 666 nm, orange/red) [chloroplast] + 0.0728979 photon (659 to 684 nm, red) [thylakoid Lumen] + 0.0843155 photon (662 to 691 nm, red) [thylakoid Lumen] | several | - | - | -
spectral decomposition of 60W incandescent light bulb | photon (380 to 750 nm, visible spectrum) [extra-organism] → 1.65225e-05 photon (281 to 306 nm, UVB) [cytosol] + 0.00999388 photon (406 to 454 nm, indigo/blue) [thylakoid Lumen] + 0.0246023 photon (378 to 482 nm, violet/blue) [thylakoid Lumen] + 0.0162762 photon (417 to 472 nm, indigo/blue) [chloroplast] + 0.053691 photon (451 to 526 nm, blue/green) [eyespot] + 0.229913 photon (608 to 666 nm, orange/red) [chloroplast] + 0.127541 photon (659 to 684 nm, red) [thylakoid Lumen] + 0.152917 photon (662 to 691 nm, red) [thylakoid Lumen] | several | - | - | -
spectral decomposition of 18W warm white fluorescent light bulb | photon (380 to 750 nm, visible spectrum) [extra-organism] → 0.0226083 photon (281 to 306 nm, UVB) [cytosol] + 0.152956 photon (406 to 454 nm, indigo/blue) [thylakoid Lumen] + 0.231224 photon (378 to 482 nm, violet/blue) [thylakoid Lumen] + 0.152106 photon (417 to 472 nm, indigo/blue) [chloroplast] + 0.110378 photon (451 to 526 nm, blue/green) [eyespot] + 0.159332 photon (608 to 666 nm, orange/red) [chloroplast] + 0.0351273 photon (659 to 684 nm, red) [thylakoid Lumen] + 0.037872 photon (662 to 691 nm, red) [thylakoid Lumen] | several | - | - | -
spectral decomposition of 215W cool white fluorescent light bulb | photon (380 to 750 nm, visible spectrum) [extra-organism] → 9.86916e-05 photon (281 to 306 nm, UVB) [cytosol] + 0.0979155 photon (406 to 454 nm, indigo/blue) [thylakoid Lumen] + 0.15074 photon (378 to 482 nm, violet/blue) [thylakoid Lumen] + 0.107797 photon (417 to 472 nm, indigo/blue) [chloroplast] + 0.111377 photon (451 to 526 nm, blue/green) [eyespot] + 0.194659 photon (608 to 666 nm, orange/red) [chloroplast] + 0.0307226 photon (659 to 684 nm, red) [thylakoid Lumen] + 0.0313578 photon (662 to 691 nm, red) [thylakoid Lumen] | several | - | - | -
spectral decomposition of metal halide lamp | photon (380 to 750 nm, visible spectrum) [extra-organism] → 0.12093 photon (406 to 454 nm, indigo/blue) [thylakoid Lumen] + 0.191655 photon (378 to 482 nm, violet/blue) [thylakoid Lumen] + 0.134004 photon (417 to 472 nm, indigo/blue) [chloroplast] + 0.190838 photon (451 to 526 nm, blue/green) [eyespot] + 0.119049 photon (608 to 666 nm, orange/red) [chloroplast] + 0.0401929 photon (659 to 684 nm, red) [thylakoid Lumen] + 0.0452113 photon (662 to 691 nm, red) [thylakoid Lumen] | several | - | - | -
spectral decomposition of high pressure sodium lamp | photon (380 to 750 nm, visible spectrum) [extra-organism] → 0.0151965 photon (406 to 454 nm, indigo/blue) [thylakoid Lumen] + 0.0328055 photon (378 to 482 nm, violet/blue) [thylakoid Lumen] + 0.02772 photon (417 to 472 nm, indigo/blue) [chloroplast] + 0.0581938 photon (451 to 526 nm, blue/green) [eyespot] + 0.242893 photon (608 to 666 nm, orange/red) [chloroplast] + 0.0514568 photon (659 to 684 nm, red) [thylakoid Lumen] + 0.0536969 photon (662 to 691 nm, red) [thylakoid Lumen] | several | - | - | -
spectral decomposition of growth room | photon (380 to 750 nm, visible spectrum) [extra-organism] → 4.11266e-05 photon (281 to 306 nm, UVB) [cytosol] + 0.0754123 photon (406 to 454 nm, indigo/blue) [thylakoid Lumen] + 0.117406 photon (378 to 482 nm, violet/blue) [thylakoid Lumen] + 0.0830332 photon (417 to 472 nm, indigo/blue) [chloroplast] + 0.0941283 photon (451 to 526 nm, blue/green) [eyespot] + 0.20333 photon (608 to 666 nm, orange/red) [chloroplast] + 0.0570026 photon (659 to 684 nm, red) [thylakoid Lumen] + 0.0643077 photon (662 to 691 nm, red) [thylakoid Lumen] | several | - | - | -
spectral decomposition of white LED | photon (380 to 750 nm, visible spectrum) [extra-organism] → 0.000222204 photon (281 to 306 nm, UVB) [cytosol] + 0.00711767 photon (406 to 454 nm, indigo/blue) [thylakoid Lumen] + 0.0459156 photon (378 to 482 nm, violet/blue) [thylakoid Lumen] + 0.0273521 photon (417 to 472 nm, indigo/blue) [chloroplast] + 0.151853 photon (451 to 526 nm, blue/green) [eyespot] + 0.256809 photon (608 to 666 nm, orange/red) [chloroplast] + 0.0703213 photon (659 to 684 nm, red) [thylakoid Lumen] + 0.0753153 photon (662 to 691 nm, red) [thylakoid Lumen] | several | - | - | -
spectral decomposition of red LED array (653nm) | photon (380 to 750 nm, visible spectrum) [extra-organism] → 0.870291 photon (608 to 666 nm, orange/red) [chloroplast] + 0.274325 photon (659 to 684 nm, red) [thylakoid Lumen] + 0.195494 photon (662 to 691 nm, red) [thylakoid Lumen] | several | - | - | -
spectral decomposition of red LED (674nm) | photon (380 to 750 nm, visible spectrum) [extra-organism] → 0.265728 photon (608 to 666 nm, orange/red) [chloroplast] + 0.660147 photon (659 to 684 nm, red) [thylakoid Lumen] + 0.725321 photon (662 to 691 nm, red) [thylakoid Lumen] | several | - | - | -
spectral decomposition of design growth | photon (380 to 750 nm, visible spectrum) [extra-organism] → 0.220794 photon (608 to 666 nm, orange/red) [chloroplast] + 0.638343 photon (659 to 684 nm, red) [thylakoid Lumen] + 0.733622 photon (662 to 691 nm, red) [thylakoid Lumen] | several | - | - | -